# Purine metabolism - Staphylococcus aureus subsp. aureus ST228/15532 (MRSA)
KEGG pathway sauk00230
Organism: Staphylococcus aureus subsp. aureus ST228/15532 (MRSA) (Prokaryotes > Bacteria > Bacilli > Staphylococcus)
The steps and any description are KEGG's general ones. This genome's genes are matched to them by orthology.
Class: Metabolism > Nucleotide metabolism

Guanine ribonucleotide biosynthesis, IMP => GDP,GTP (module M00050, complete in this genome):
(1) IMP => Xanthosine 5'-phosphate. IMP + NAD+ + H2O <=> Xanthosine 5'-phosphate + NADH + H+ (R01130, EC 1.1.1.205). Catalysed by IMP dehydrogenase: guaB (SAI3T3_1002970).
(2) Xanthosine 5'-phosphate => GMP. ATP + Xanthosine 5'-phosphate + Ammonia <=> AMP + Diphosphate + GMP (R01230, EC 6.3.5.2). Catalysed by GMP synthase (glutamine-hydrolysing): guaA (SAI3T3_1002980). Alternatively: ATP + Xanthosine 5'-phosphate + L-Glutamine + H2O <=> AMP + Diphosphate + GMP + L-Glutamate (R01231, EC 6.3.5.2). Catalysed by GMP synthase (glutamine-hydrolysing): guaA.
(3) GMP <=> GDP. ATP + GMP <=> ADP + GDP (R00332, EC 2.7.4.8). Catalysed by guanylate kinase: SAI3T3_1008610.
(4) GDP <=> GTP. ATP + GDP <=> ADP + GTP (R00330, EC 2.7.4.6). Catalysed by nucleoside-diphosphate kinase: ndk (SAI3T3_1010620).

Adenine ribonucleotide biosynthesis, IMP => ADP,ATP (module M00049, complete in this genome):
(1) IMP => N6-(1,2-Dicarboxyethyl)-AMP. GTP + IMP + L-Aspartate <=> GDP + Orthophosphate + N6-(1,2-Dicarboxyethyl)-AMP (R01135, EC 6.3.4.4). Catalysed by adenylosuccinate synthase: purA (SAI3T3_1000140).
(2) N6-(1,2-Dicarboxyethyl)-AMP => AMP. N6-(1,2-Dicarboxyethyl)-AMP <=> Fumarate + AMP (R01083, EC 4.3.2.2). Catalysed by adenylosuccinate lyase: purB (SAI3T3_1014470).
(3) AMP <=> ADP. ATP + AMP <=> 2 ADP (R00127, EC 2.7.4.3). Catalysed by adenylate kinase: adk (SAI3T3_1016540).
(4) ADP <=> ATP. ATP + NDP <=> ADP + Nucleoside triphosphate (R00331, EC 2.7.4.6). Catalysed by nucleoside-diphosphate kinase: ndk.

Deoxyribonucleotide biosynthesis, ADP/GDP/CDP/UDP => dATP/dGTP/dCTP/dUTP (module M00053, complete in this genome):
(1) ADP => dADP. dADP + Thioredoxin disulfide + H2O <=> Thioredoxin + ADP (R02017, EC 1.17.4.1). Catalysed by ribonucleoside-diphosphate reductase alpha chain: nrdE (SAI3T3_1005680); ribonucleoside-diphosphate reductase beta chain: nrdF (SAI3T3_1005690).
(2) dADP <=> dATP. ATP + dADP <=> ADP + dATP (R01137, EC 2.7.4.6). Catalysed by nucleoside-diphosphate kinase: ndk.
(3) New starting compound: GDP => dGDP. dGDP + Thioredoxin disulfide + H2O <=> GDP + Thioredoxin (R02019, EC 1.17.4.1). Catalysed by ribonucleoside-diphosphate reductase alpha chain: nrdE; ribonucleoside-diphosphate reductase beta chain: nrdF.
(4) dGDP <=> dGTP. ATP + dGDP <=> ADP + dGTP (R01857, EC 2.7.4.6). Catalysed by nucleoside-diphosphate kinase: ndk.
(5) New starting compound: CDP => dCDP. dCDP + Thioredoxin disulfide + H2O <=> Thioredoxin + CDP (R02024, EC 1.17.4.1). Catalysed by ribonucleoside-diphosphate reductase alpha chain: nrdE; ribonucleoside-diphosphate reductase beta chain: nrdF.
(6) dCDP => dCTP. ATP + dCDP <=> ADP + dCTP (R02326, EC 2.7.4.6). Catalysed by nucleoside-diphosphate kinase: ndk.
(7) New starting compound: UDP => dUDP. dUDP + Thioredoxin disulfide + H2O <=> Thioredoxin + UDP (R02018, EC 1.17.4.1). Catalysed by ribonucleoside-diphosphate reductase alpha chain: nrdE; ribonucleoside-diphosphate reductase beta chain: nrdF.
(8) dUDP => dUTP. ATP + dUDP <=> ADP + dUTP (R02331, EC 2.7.4.6). Catalysed by nucleoside-diphosphate kinase: ndk.

De novo purine biosynthesis, PRPP + glutamine => IMP (module M00048, partly present):
(1) 5-Phospho-alpha-D-ribose 1-diphosphate + L-Glutamine => 5-Phosphoribosylamine. 5-Phosphoribosylamine + Diphosphate + L-Glutamate <=> L-Glutamine + 5-Phospho-alpha-D-ribose 1-diphosphate + H2O (R01072, EC 2.4.2.14). Catalysed by amidophosphoribosyltransferase: SAI3T3_1007590.
(2) 5-Phosphoribosylamine => 5'-Phosphoribosylglycinamide. ATP + 5-Phosphoribosylamine + Glycine <=> ADP + Orthophosphate + 5'-Phosphoribosylglycinamide (R04144, EC 6.3.4.13). Catalysed by phosphoribosylamine---glycine ligase: SAI3T3_1007630.
(3) 5'-Phosphoribosylglycinamide => 5'-Phosphoribosyl-N-formylglycinamide. 10-Formyltetrahydrofolate + 5'-Phosphoribosylglycinamide <=> Tetrahydrofolate + 5'-Phosphoribosyl-N-formylglycinamide (R04325, EC 2.1.2.2). Catalysed by phosphoribosylglycinamide formyltransferase 1: purN (SAI3T3_1007610).
(4) 5'-Phosphoribosyl-N-formylglycinamide => 2-(Formamido)-N1-(5'-phosphoribosyl)acetamidine. ATP + 5'-Phosphoribosyl-N-formylglycinamide + L-Glutamine + H2O <=> ADP + Orthophosphate + 2-(Formamido)-N1-(5'-phosphoribosyl)acetamidine + L-Glutamate (R04463, EC 6.3.5.3). Catalysed by phosphoribosylformylglycinamidine synthase subunit PurQ / glutaminase: purQ (SAI3T3_1007570); phosphoribosylformylglycinamidine synthase subunit PurL: purL (SAI3T3_1007580).
(5) 2-(Formamido)-N1-(5'-phosphoribosyl)acetamidine => Aminoimidazole ribotide. ATP + 2-(Formamido)-N1-(5'-phosphoribosyl)acetamidine <=> ADP + Orthophosphate + Aminoimidazole ribotide (R04208, EC 6.3.3.1). Catalysed by phosphoribosylformylglycinamidine cyclo-ligase: purM (SAI3T3_1007600).
(6) Aminoimidazole ribotide => 5-Carboxyamino-1-(5-phospho-D-ribosyl)imidazole. ATP + Aminoimidazole ribotide + HCO3- <=> ADP + Orthophosphate + 5-Carboxyamino-1-(5-phospho-D-ribosyl)imidazole (R07404, EC 6.3.4.18). Catalysed by 5-(carboxyamino)imidazole ribonucleotide synthase: SAI3T3_1007550.
(7) 5-Carboxyamino-1-(5-phospho-D-ribosyl)imidazole <=> 1-(5-Phospho-D-ribosyl)-5-amino-4-imidazolecarboxylate (R07405, EC 5.4.99.18). Catalysed by 5-(carboxyamino)imidazole ribonucleotide mutase: SAI3T3_1007540.
(8) 1-(5-Phospho-D-ribosyl)-5-amino-4-imidazolecarboxylate <=> 1-(5'-Phosphoribosyl)-5-amino-4-(N-succinocarboxamide)-imidazole. ATP + 1-(5-Phospho-D-ribosyl)-5-amino-4-imidazolecarboxylate + L-Aspartate <=> ADP + Orthophosphate + 1-(5'-Phosphoribosyl)-5-amino-4-(N-succinocarboxamide)-imidazole (R04591, EC 6.3.2.6). Catalysed by phosphoribosylaminoimidazole-succinocarboxamide synthase: purC (SAI3T3_1007560).
(9) 1-(5'-Phosphoribosyl)-5-amino-4-(N-succinocarboxamide)-imidazole <=> 1-(5'-Phosphoribosyl)-5-amino-4-imidazolecarboxamide. 1-(5'-Phosphoribosyl)-5-amino-4-(N-succinocarboxamide)-imidazole <=> Fumarate + 1-(5'-Phosphoribosyl)-5-amino-4-imidazolecarboxamide (R04559, EC 4.3.2.2). Catalysed by adenylosuccinate lyase: purB.
(10) 1-(5'-Phosphoribosyl)-5-amino-4-imidazolecarboxamide => 1-(5'-Phosphoribosyl)-5-formamido-4-imidazolecarboxamide. 10-Formyltetrahydrofolate + 1-(5'-Phosphoribosyl)-5-amino-4-imidazolecarboxamide <=> Tetrahydrofolate + 1-(5'-Phosphoribosyl)-5-formamido-4-imidazolecarboxamide (R04560, EC 2.1.2.3). Catalysed by phosphoribosylaminoimidazolecarboxamide formyltransferase / IMP cyclohydrolase: purH (SAI3T3_1007620).
(11) 1-(5'-Phosphoribosyl)-5-formamido-4-imidazolecarboxamide <=> IMP. IMP + H2O <=> 1-(5'-Phosphoribosyl)-5-formamido-4-imidazolecarboxamide (R01127, EC 3.5.4.10). Catalysed by phosphoribosylaminoimidazolecarboxamide formyltransferase / IMP cyclohydrolase: purH.

Further reactions:
Adenosine => Inosine. Adenosine + H2O <=> Inosine + Ammonia (R01560, EC 3.5.4.4). Catalysed by purine-nucleoside/S-methyl-5'-thioadenosine phosphorylase / adenosine deaminase: SAI3T3_1008440.
Inosine <=> Hypoxanthine. Inosine + Orthophosphate <=> Hypoxanthine + alpha-D-Ribose 1-phosphate (R01863, EC 2.4.2.1). Catalysed by purine-nucleoside phosphorylase: SAI3T3_1000910, deoD (SAI3T3_1015770); purine-nucleoside/S-methyl-5'-thioadenosine phosphorylase / adenosine deaminase: SAI3T3_1008440.
Guanosine <=> Guanine. Guanosine + Orthophosphate <=> Guanine + alpha-D-Ribose 1-phosphate (R02147, EC 2.4.2.1). Catalysed by purine-nucleoside phosphorylase: SAI3T3_1000910, deoD; purine-nucleoside/S-methyl-5'-thioadenosine phosphorylase / adenosine deaminase: SAI3T3_1008440.
D-Ribose 5-phosphate => 5-Phospho-alpha-D-ribose 1-diphosphate. ATP + D-Ribose 5-phosphate <=> AMP + 5-Phospho-alpha-D-ribose 1-diphosphate (R01049, EC 2.7.6.1). Catalysed by ribose-phosphate pyrophosphokinase: prs (SAI3T3_1003710).
1-(5'-Phosphoribosyl)-5-amino-4-imidazolecarboxamide <=> 5-Amino-4-imidazolecarboxyamide. 1-(5'-Phosphoribosyl)-5-amino-4-imidazolecarboxamide + Diphosphate <=> 5-Amino-4-imidazolecarboxyamide + 5-Phospho-alpha-D-ribose 1-diphosphate (R04378, EC 2.4.2.7). Catalysed by adenine phosphoribosyltransferase: apt (SAI3T3_1011870).
Hypoxanthine => IMP. IMP + Diphosphate <=> Hypoxanthine + 5-Phospho-alpha-D-ribose 1-diphosphate (R01132, EC 2.4.2.8). Catalysed by hypoxanthine phosphoribosyltransferase: hpt (SAI3T3_1003780).
Adenine <=> Deoxyadenosine. Deoxyadenosine + Orthophosphate <=> Adenine + 2-Deoxy-D-ribose 1-phosphate (R02557, EC 2.4.2.1). Catalysed by purine-nucleoside phosphorylase: SAI3T3_1000910, deoD.
Deoxyadenosine => dAMP. ATP + Deoxyadenosine <=> ADP + dAMP (R02089, EC 2.7.1.76). Catalysed by deoxyadenosine/deoxycytidine kinase: SAI3T3_1004270.
dAMP <=> dADP. ATP + dAMP <=> ADP + dADP (R01547, EC 2.7.4.3). Catalysed by adenylate kinase: adk.
Deoxyinosine <=> Hypoxanthine. Deoxyinosine + Orthophosphate <=> Hypoxanthine + 2-Deoxy-D-ribose 1-phosphate (R02748, EC 2.4.2.1). Catalysed by purine-nucleoside phosphorylase: SAI3T3_1000910, deoD.
AMP <=> Adenine. AMP + Diphosphate <=> Adenine + 5-Phospho-alpha-D-ribose 1-diphosphate (R00190, EC 2.4.2.7). Catalysed by adenine phosphoribosyltransferase: apt.
Adenosine <=> Adenine. Adenosine + Orthophosphate <=> Adenine + alpha-D-Ribose 1-phosphate (R01561, EC 2.4.2.1). Catalysed by purine-nucleoside phosphorylase: SAI3T3_1000910, deoD; purine-nucleoside/S-methyl-5'-thioadenosine phosphorylase / adenosine deaminase: SAI3T3_1008440.
Xanthine => Xanthosine 5'-phosphate. Xanthosine 5'-phosphate + Diphosphate <=> Xanthine + 5-Phospho-alpha-D-ribose 1-diphosphate (R02142, EC 2.4.2.22, 2.4.2.8). Catalysed by hypoxanthine phosphoribosyltransferase: hpt; xanthine phosphoribosyltransferase: xprT (SAI3T3_1002950).
Xanthosine <=> Xanthine. Xanthosine + Orthophosphate <=> Xanthine + alpha-D-Ribose 1-phosphate (R02297, EC 2.4.2.1). Catalysed by purine-nucleoside phosphorylase: SAI3T3_1000910, deoD.
Urea => HCO3- + Ammonia. Urea + 2 H2O <=> HCO3- + 2 Ammonia (R13420, EC 3.5.1.5). Catalysed by urease subunit alpha: ureC (SAI3T3_1016900).
Carbamoyl phosphate => HCO3- + Ammonia. ATP + Ammonia + HCO3- <=> ADP + Carbamoyl phosphate + H2O (R00150, EC 2.7.2.2). Catalysed by carbamate kinase: SAI3T3_1008310, arcC2 (SAI3T3_1019690).
P1,P4-Bis(5'-adenosyl)tetraphosphate => ADP. P1,P4-Bis(5'-adenosyl)tetraphosphate + H2O <=> 2 ADP (R00125, EC 3.6.1.41). Catalysed by bis(5'-nucleosyl)-tetraphosphatase (symmetrical): SAI3T3_1011580.
ATP => dATP. ATP + Formate <=> dATP + CO2 + H2O (R11634, EC 1.1.98.6). Catalysed by ribonucleoside-triphosphate reductase (formate): nrdD (SAI3T3_1019550).
GMP => IMP. IMP + Ammonia + NADP+ <=> GMP + NADPH + H+ (R01134, EC 1.7.1.7). Catalysed by GMP reductase: guaC (SAI3T3_1009610).
Guanine => GMP. GMP + Diphosphate <=> Guanine + 5-Phospho-alpha-D-ribose 1-diphosphate (R01229, EC 2.4.2.22, 2.4.2.8). Catalysed by hypoxanthine phosphoribosyltransferase: hpt; xanthine phosphoribosyltransferase: xprT.
dGTP => dGMP. dGTP + H2O <=> dGMP + Diphosphate (R01855, EC 3.6.1.-). Catalysed by XTP/dITP diphosphohydrolase: SAI3T3_1008210.
Deoxyguanosine <=> dGMP. ATP + Deoxyguanosine <=> ADP + dGMP (R01967, EC 2.7.1.113). Catalysed by deoxyguanosine kinase: SAI3T3_1004280.
dGMP <=> dGDP. ATP + dGMP <=> ADP + dGDP (R02090, EC 2.7.4.8). Catalysed by guanylate kinase: SAI3T3_1008610.
N6-Succino-2-amino-2'-deoxyadenylate => dZMP. N6-Succino-2-amino-2'-deoxyadenylate <=> dZMP + Fumarate (R12851, EC 4.3.2.2). Catalysed by adenylosuccinate lyase: purB.
dZMP => dZDP. dZMP + ATP <=> dZDP + ADP (R12852, EC 2.7.4.8). Catalysed by guanylate kinase: SAI3T3_1008610.
dZDP => dZTP. dZDP + ATP <=> dZTP + ADP (R12853, EC 2.7.4.6). Catalysed by nucleoside-diphosphate kinase: ndk.
Deoxyguanosine <=> Guanine. Deoxyguanosine + Orthophosphate <=> Guanine + 2-Deoxy-D-ribose 1-phosphate (R01969, EC 2.4.2.1). Catalysed by purine-nucleoside phosphorylase: SAI3T3_1000910, deoD.
GTP => Guanosine 3'-diphosphate 5'-triphosphate. ATP + GTP <=> AMP + Guanosine 3'-diphosphate 5'-triphosphate (R00429, EC 2.7.6.5). Catalysed by GTP diphosphokinase / guanosine-3',5'-bis(diphosphate) 3'-diphosphatase: relA (SAI3T3_1011860); GTP pyrophosphokinase: SAI3T3_1007080, SAI3T3_1018660.
Guanosine 3',5'-bis(diphosphate) <=> GDP. Guanosine 3',5'-bis(diphosphate) + H2O <=> GDP + Diphosphate (R00336, EC 3.1.7.2). Catalysed by GTP diphosphokinase / guanosine-3',5'-bis(diphosphate) 3'-diphosphatase: relA.
GTP => dGTP. GTP + Formate <=> dGTP + CO2 + H2O (R11633, EC 1.1.98.6). Catalysed by ribonucleoside-triphosphate reductase (formate): nrdD.
IDP <=> ITP. ATP + IDP <=> ADP + ITP (R00722, EC 2.7.4.6). Catalysed by nucleoside-diphosphate kinase: ndk.
ITP => IMP. ITP + H2O <=> IMP + Diphosphate (R00720, EC 3.6.1.66). Catalysed by XTP/dITP diphosphohydrolase: SAI3T3_1008210.
ADP-ribose => D-Ribose 5-phosphate. ADP-ribose + H2O <=> AMP + D-Ribose 5-phosphate (R01054, EC 3.6.1.13, 3.6.1.-). Catalysed by ADP-ribose diphosphatase: SAI3T3_1010880.
alpha-D-Ribose 1-phosphate <=> D-Ribose 5-phosphate (R01057, EC 5.4.2.2, 5.4.2.7). Catalysed by phosphoglucomutase: SAI3T3_1018550; phosphopentomutase: drm (SAI3T3_1000940).
XTP => Xanthosine 5'-phosphate. XTP + H2O <=> Xanthosine 5'-phosphate + Diphosphate (R02720, EC 3.6.1.66). Catalysed by XTP/dITP diphosphohydrolase: SAI3T3_1008210.
dIDP <=> dITP. ATP + dIDP <=> ADP + dITP (R03530, EC 2.7.4.6). Catalysed by nucleoside-diphosphate kinase: ndk.
dITP => 2'-Deoxyinosine 5'-phosphate. dITP + H2O <=> 2'-Deoxyinosine 5'-phosphate + Diphosphate (R03531, EC 3.6.1.66). Catalysed by XTP/dITP diphosphohydrolase: SAI3T3_1008210.
2',3'-Cyclic AMP => 3'-AMP. 2',3'-Cyclic AMP + H2O <=> 3'-AMP (R03537, EC 3.1.4.16). Catalysed by 2',3'-cyclic-nucleotide 2'-phosphodiesterase / 3'-nucleotidase: SAI3T3_1001000; 2',3'-cyclic-nucleotide 2'-phosphodiesterase: SAI3T3_1009270.
3'-AMP => Adenosine. 3'-AMP + H2O <=> Adenosine + Orthophosphate (R01562, EC 3.1.3.6). Catalysed by 2',3'-cyclic-nucleotide 2'-phosphodiesterase / 3'-nucleotidase: SAI3T3_1001000.
2',3'-Cyclic GMP => Guanosine 3'-phosphate. 2',3'-Cyclic GMP + H2O <=> Guanosine 3'-phosphate (R05135, EC 3.1.4.16). Catalysed by 2',3'-cyclic-nucleotide 2'-phosphodiesterase / 3'-nucleotidase: SAI3T3_1001000; 2',3'-cyclic-nucleotide 2'-phosphodiesterase: SAI3T3_1009270.
Guanosine 3'-phosphate => Guanosine. Guanosine 3'-phosphate + H2O <=> Guanosine + Orthophosphate (R02148, EC 3.1.3.6). Catalysed by 2',3'-cyclic-nucleotide 2'-phosphodiesterase / 3'-nucleotidase: SAI3T3_1001000.

Modules complete in this genome:
Adenine ribonucleotide biosynthesis, IMP => ADP,ATP (M00049)
Guanine ribonucleotide biosynthesis, IMP => GDP,GTP (M00050)
Deoxyribonucleotide biosynthesis, ADP/GDP/CDP/UDP => dATP/dGTP/dCTP/dUTP (M00053)
PRPP biosynthesis, ribose-5P => PRPP (M00005)
